Organism: Chlorobium limicola
Category: Metabolite Pathway / Metabolic
Propagated by homology from SMP0653510

Summary:
The metabolism of 1-Acyl-sn-glycero-3-phosphoethanolamine compounds represents a tightly coordinated sequence of biosynthetic and degradative processes that connect lipid metabolism with central carbon pathways such as glycolysis. The pathway typically begins with the formation of glycerol 3-phosphate, generated through the NADPH-dependent reduction of dihydroxyacetone phosphate (DHAP) by glycerol-3-phosphate dehydrogenase, linking the lipid pathway to glycolytic intermediates. This glycerol 3-phosphate then serves as a foundational scaffold for phospholipid biosynthesis. In the first acylation step, glycerol-3-phosphate acyltransferase transfers an acyl group from a corresponding acyl-CoA (such as lauroyl-, myristoyl-, or palmitoyl-CoA) to the sn-1 position, producing a lysophosphatidic acid (LysoPA) species. A second acyl chain, typically unsaturated, is added at the sn-2 position by 1-acylglycerol-3-phosphate O-acyltransferase, forming a fully acylated phosphatidic acid (PA). This PA is then activated by CDP-diglyceride synthetase using cytidine triphosphate (CTP) to yield CDP-diacylglycerol (CDP-DG), a key intermediate in the biosynthesis of phospholipids. Through the action of phosphatidylserine synthase, L-serine is incorporated to form phosphatidylserine (PS), which is subsequently decarboxylated by phosphatidylserine decarboxylase to produce phosphatidylethanolamine (PE). This PE can then undergo N-acylation of its ethanolamine headgroup, catalyzed by phospholipase A1, which transfers an additional acyl group (often saturated) from an acyl-CoA to form 1-Acyl-sn-glycero-3-phosphoethanolamine (N-acyl-PE). At this point, the N-acyl-PE molecule may function as a membrane-associated signaling or structural lipid. However, it can also be routed back into central metabolism. Glycerophosphoryl diester phosphodiesterase hydrolyzes the compound to yield 1-acyl-sn-glycerol 3-phosphate, ethanolamine, and a proton. The liberated ethanolamine is further catabolized by ethanolamine ammonia-lyase, which converts it into acetaldehyde and ammonia. Acetaldehyde is then oxidized by acetaldehyde dehydrogenase in the presence of NAD⁺ and Coenzyme A to form acetyl-CoA, a core metabolic intermediate that feeds directly into the TCA cycle or glycolysis via the acetyl-CoA.

Pathway: 1-Acyl-sn-glycero-3-phosphoglycerol (N-C18:1) metabolism (SMP0693287)